Transport, periplasmatic in Escherichia coli MS 146 1 (part 3 of 6)
Subsystem of AGORA2 Escherichia coli MS 146 1, a genome-scale metabolic model of Escherichia coli MS 146 1, version 2.01. It holds 1155 reactions.

377. crotonobetaine diffusion extracellular to periplasm (CTBTtex)
   crotonobetaine [extracellular space] <=> crotonobetaine [periplasm]

378. Crotonobetaine transport, periplasmatic (CTBTtpp)
   crotonobetaine [cytosol] => crotonobetaine [periplasm]

379. Cu2+ diffusion extracellular to periplasm (CU2tex)
   Cu2+ [extracellular space] <=> Cu2+ [periplasm]

380. Copper transport via ABC system, periplasmatic (Cuabcpp)
   ATP [cytosol] + Cu2+ [periplasm] + H2O [cytosol] => ADP [cytosol] + Cu2+ [cytosol] + H+ [cytosol] + phosphate [cytosol]

381. Copper export via ATPase, periplasmatic (Cut1pp)
   ATP [cytosol] + Cu2+ [cytosol] + H2O [cytosol] => ADP [cytosol] + Cu2+ [periplasm] + H+ [cytosol] + phosphate [cytosol]

382. cerivastatin-M1-glucuronide diffusion extracellular to periplasm (CVM1GLUCtex)
   cerivastatin-M1-glucuronide [extracellular space] <=> cerivastatin-M1-glucuronide [periplasm]

383. Glucuronate transport in via proton symport cerivastatin-M1-glucuronide, periplasmatic (CVM1GLUCt2pp)
   cerivastatin-M1-glucuronide [periplasm] + H+ [periplasm] => cerivastatin-M1-glucuronide [cytosol] + H+ [cytosol]

384. cerivastatin-M23-glucuronide diffusion extracellular to periplasm (CVM23GLUCtex)
   cerivastatin-M23-glucuronide [extracellular space] <=> cerivastatin-M23-glucuronide [periplasm]

385. Glucuronate transport in via proton symport cerivastatin-M23-glucuronide, periplasmatic (CVM23GLUCt2pp)
   cerivastatin-M23-glucuronide [periplasm] + H+ [periplasm] => cerivastatin-M23-glucuronide [cytosol] + H+ [cytosol]

386. Cytidine diffusion extracellular to periplasm (CYTDtex)
   Cytidine [extracellular space] <=> Cytidine [periplasm]

387. cytidine transport in via proton symport, periplasmatic (CYTDt2pp)
   Cytidine [periplasm] + H+ [periplasm] => Cytidine [cytosol] + H+ [cytosol]

388. Cytidine Transport in via Sodium Symport, periplasmatic (CYTDt4pp)
   Cytidine [periplasm] + Sodium [periplasm] => Cytidine [cytosol] + Sodium [cytosol]

389. Clonazepam diffusion extracellular to periplasm (CZPtex)
   Clonazepam [extracellular space] <=> Clonazepam [periplasm]

390. Deaminated Amiodarone Glucuronide (M14) diffusion extracellular to periplasm (DAA_GLCtex)
   Deaminated Amiodarone Glucuronide (M14) [extracellular space] <=> Deaminated Amiodarone Glucuronide (M14) [periplasm]

391. Glucuronate transport in via proton symport Deaminated Amiodarone Glucuronide (M14), periplasmatic (DAA_GLCt2pp)
   Deaminated Amiodarone Glucuronide (M14) [periplasm] + H+ [periplasm] => Deaminated Amiodarone Glucuronide (M14) [cytosol] + H+ [cytosol]

392. beta-glucuronidase reaction product export Deaminated Amiodarone (M5), periplasmatic (DAAtepp)
   Deaminated Amiodarone (M5) [cytosol] => Deaminated Amiodarone (M5) [periplasm]

393. Deaminated Amiodarone (M5) diffusion extracellular to periplasm (DAAtex)
   Deaminated Amiodarone (M5) [extracellular space] <=> Deaminated Amiodarone (M5) [periplasm]

394. 2-deoxyadenosine diffusion extracellular to periplasm (DAD_2tex)
   2-deoxyadenosine [extracellular space] <=> 2-deoxyadenosine [periplasm]

395. deoxyadenosine transport in via proton symport reversible, periplasmatic (DADNt2rpp)
   2-deoxyadenosine [periplasm] + H+ [periplasm] <=> 2-deoxyadenosine [cytosol] + H+ [cytosol]

396. Diclofenac Acyl Glucuronide diffusion extracellular to periplasm (DCF_GLCtex)
   Diclofenac Acyl Glucuronide [extracellular space] <=> Diclofenac Acyl Glucuronide [periplasm]

397. Glucuronate transport in via proton symport Diclofenac Acyl Glucuronide, periplasmatic (DCF_GLCt2pp)
   Diclofenac Acyl Glucuronide [periplasm] + H+ [periplasm] => Diclofenac Acyl Glucuronide [cytosol] + H+ [cytosol]

398. beta-glucuronidase reaction product export Diclofenac, periplasmatic (DCFtepp)
   Diclofenac [cytosol] => Diclofenac [periplasm]

399. Diclofenac diffusion extracellular to periplasm (DCFtex)
   Diclofenac [extracellular space] <=> Diclofenac [periplasm]

400. deoxycholic acid diffusion extracellular to periplasm (DCHACtex)
   deoxycholic acid [extracellular space] <=> deoxycholic acid [periplasm]

401. Deoxycytidine diffusion extracellular to periplasm (DCYTtex)
   Deoxycytidine [extracellular space] <=> Deoxycytidine [periplasm]

402. deoxycytidine transport in via proton symport reversible, periplasmatic (DCYTt2rpp)
   Deoxycytidine [periplasm] + H+ [periplasm] <=> Deoxycytidine [cytosol] + H+ [cytosol]

403. Di-N-Desethylamiodarone Glucuronide Conjugate (DDEA_Glc)  diffusion extracellular to periplasm (DDEA_GLCtex)
   Di-N-Desethylamiodarone Glucuronide Conjugate (DDEA_Glc) [extracellular space] <=> Di-N-Desethylamiodarone Glucuronide Conjugate (DDEA_Glc) [periplasm]

404. Glucuronate transport in via proton symport Di-N-Desethylamiodarone Glucuronide Conjugate (DDEA_Glc), periplasmatic (DDEA_GLCt2pp)
   Di-N-Desethylamiodarone Glucuronide Conjugate (DDEA_Glc) [periplasm] + H+ [periplasm] => Di-N-Desethylamiodarone Glucuronide Conjugate (DDEA_Glc) [cytosol] + H+ [cytosol]

405. beta-glucuronidase reaction product export Di-N-Desethylamiodarone (DDEA), periplasmatic (DDEAtepp)
   Di-N-Desethylamiodarone (DDEA) [cytosol] => Di-N-Desethylamiodarone (DDEA) [periplasm]

406. Di-N-Desethylamiodarone (DDEA)  diffusion extracellular to periplasm (DDEAtex)
   Di-N-Desethylamiodarone (DDEA) [extracellular space] <=> Di-N-Desethylamiodarone (DDEA) [periplasm]

407. Desmethylastemozole Glucuronide diffusion extracellular to periplasm (DES_ASTZL_GLCtex)
   Desmethylastemozole Glucuronide [extracellular space] <=> Desmethylastemozole Glucuronide [periplasm]

408. Glucuronate transport in via proton symport Desmethylastemozole Glucuronide, periplasmatic (DES_ASTZL_GLCt2pp)
   Desmethylastemozole Glucuronide [periplasm] + H+ [periplasm] => Desmethylastemozole Glucuronide [cytosol] + H+ [cytosol]

409. beta-glucuronidase reaction product export Desmethylastemizole, periplasmatic (DES_ASTZLtepp)
   Desmethylastemizole [cytosol] => Desmethylastemizole [periplasm]

410. Desmethylastemizole diffusion extracellular to periplasm (DES_ASTZLtex)
   Desmethylastemizole [extracellular space] <=> Desmethylastemizole [periplasm]

411. Gemcitabine diffusion extracellular to periplasm (DFDCYTDtex)
   Gemcitabine [extracellular space] <=> Gemcitabine [periplasm]

412. Cytidine Deaminase (Gemcitabine), periplasmatic (DFDCYTDDepp)
   Gemcitabine + H2O + H+ => 2,2-Difluorodeoxyuridine + Ammonium  (periplasm)

413. 2,2-Difluorodeoxyuridine diffusion extracellular to periplasm (DFDURItex)
   2,2-Difluorodeoxyuridine [extracellular space] <=> 2,2-Difluorodeoxyuridine [periplasm]

414. glycochenodeoxycholate diffusion extracellular to periplasm (DGCHOLtex)
   glycochenodeoxycholate [extracellular space] <=> glycochenodeoxycholate [periplasm]

415. Deoxyguanosine diffusion extracellular to periplasm (DGSNtex)
   Deoxyguanosine [extracellular space] <=> Deoxyguanosine [periplasm]

416. deoxyguanosine transport in via proton symport, periplasmatic (DGSNt2pp)
   Deoxyguanosine [periplasm] + H+ [periplasm] => Deoxyguanosine [cytosol] + H+ [cytosol]

417. 2,3-dihydroxicinnamic acid diffusion extracellular to periplasm (DHCINNMtex)
   2,3-dihydroxicinnamic acid [extracellular space] <=> 2,3-dihydroxicinnamic acid [periplasm]

418. 2,3-dihydroxicinnamic acid transport in via proton symport reversible, periplasmatic (DHCINNMt2rpp)
   2,3-dihydroxicinnamic acid [periplasm] + H+ [periplasm] <=> 2,3-dihydroxicinnamic acid [cytosol] + H+ [cytosol]

419. 3-(2,3-Dihydroxyphenyl)propanoate diffusion extracellular to periplasm (DHPPPNtex)
   3-(2,3-Dihydroxyphenyl)propanoate [extracellular space] <=> 3-(2,3-Dihydroxyphenyl)propanoate [periplasm]

420. 3-(2,3-Dihydroxyphenyl)propanoate transport in via proton symport reversible, periplasmatic (DHPPPNt2rpp)
   3-(2,3-Dihydroxyphenyl)propanoate [periplasm] + H+ [periplasm] <=> 3-(2,3-Dihydroxyphenyl)propanoate [cytosol] + H+ [cytosol]

421. Digoxin 16-Glucuronide diffusion extracellular to periplasm (DIGOXIN_GLCtex)
   Digoxin 16-Glucuronide [extracellular space] <=> Digoxin 16-Glucuronide [periplasm]

422. Glucuronate transport in via proton symport Digoxin 16-Glucuronide, periplasmatic (DIGOXIN_GLCt2pp)
   Digoxin 16-Glucuronide [periplasm] + H+ [periplasm] => Digoxin 16-Glucuronide [cytosol] + H+ [cytosol]

423. beta-glucuronidase reaction product export Digoxin, periplasmatic (DIGOXINtepp)
   Digoxin [cytosol] => Digoxin [periplasm]

424. Digoxin diffusion extracellular to periplasm (DIGOXINtex)
   Digoxin [extracellular space] <=> Digoxin [periplasm]

425. Deoxyinosine diffusion extracellular to periplasm (DINtex)
   Deoxyinosine [extracellular space] <=> Deoxyinosine [periplasm]

426. deoxyinosine transport in via proton symport, periplasmatic (DINSt2pp)
   Deoxyinosine [periplasm] + H+ [periplasm] => Deoxyinosine [cytosol] + H+ [cytosol]

427. Deleobuvir Glucuronide diffusion extracellular to periplasm (DLB_GLCtex)
   Deleobuvir Glucuronide [extracellular space] <=> Deleobuvir Glucuronide [periplasm]

428. Glucuronate transport in via proton symport Deleobuvir Glucuronide, periplasmatic (DLB_GLCt2pp)
   Deleobuvir Glucuronide [periplasm] + H+ [periplasm] => Deleobuvir Glucuronide [cytosol] + H+ [cytosol]

429. beta-glucuronidase reaction product export Deleobuvir, periplasmatic (DLBtepp)
   Deleobuvir [cytosol] => Deleobuvir [periplasm]

430. Deleobuvir diffusion extracellular to periplasm (DLBtex)
   Deleobuvir [extracellular space] <=> Deleobuvir [periplasm]

431. Dimethylamine diffusion extracellular to periplasm (DMAtex)
   Dimethylamine [extracellular space] <=> Dimethylamine [periplasm]

432. Dimethylamine transport via proton symport, reversible, periplasmatic (DMAt2rpp)
   Dimethylamine [periplasm] + H+ [periplasm] <=> Dimethylamine [cytosol] + H+ [cytosol]

433. Dimethyl sulfoxide diffusion extracellular to periplasm (DMSOtex)
   Dimethyl sulfoxide [extracellular space] <=> Dimethyl sulfoxide [periplasm]

434. Dimethyl sulfide diffusion extracellular to periplasm (DMStex)
   Dimethyl sulfide [extracellular space] <=> Dimethyl sulfide [periplasm]

435. beta-glucuronidase reaction product export 5-O-Desmethyl Donepezil, periplasmatic (DNPZ_5DEStepp)
   5-O-Desmethyl Donepezil [cytosol] => 5-O-Desmethyl Donepezil [periplasm]

436. 5-O-Desmethyl Donepezil diffusion extracellular to periplasm (DNPZ_5DEStex)
   5-O-Desmethyl Donepezil [extracellular space] <=> 5-O-Desmethyl Donepezil [periplasm]

437. beta-glucuronidase reaction product export 6-O-Desmethyldonepezil, periplasmatic (DNPZ_6DEStepp)
   6-O-Desmethyldonepezil [cytosol] => 6-O-Desmethyldonepezil [periplasm]

438. 6-O-Desmethyldonepezil diffusion extracellular to periplasm (DNPZ_6DEStex)
   6-O-Desmethyldonepezil [extracellular space] <=> 6-O-Desmethyldonepezil [periplasm]

439. Donepezil Metabolite M11 diffusion extracellular to periplasm (DNPZ_M11tex)
   Donepezil Metabolite M11 [extracellular space] <=> Donepezil Metabolite M11 [periplasm]

440. Glucuronate transport in via proton symport Donepezil Metabolite M11, periplasmatic (DNPZ_M11t2pp)
   Donepezil Metabolite M11 [periplasm] + H+ [periplasm] => Donepezil Metabolite M11 [cytosol] + H+ [cytosol]

441. Donepezil Metabolite M12 diffusion extracellular to periplasm (DNPZ_M12tex)
   Donepezil Metabolite M12 [extracellular space] <=> Donepezil Metabolite M12 [periplasm]

442. Glucuronate transport in via proton symport Donepezil Metabolite M12, periplasmatic (DNPZ_M12t2pp)
   Donepezil Metabolite M12 [periplasm] + H+ [periplasm] => Donepezil Metabolite M12 [cytosol] + H+ [cytosol]

443. Donepezil Metabolite M13 diffusion extracellular to periplasm (DNPZ_M13tex)
   Donepezil Metabolite M13 [extracellular space] <=> Donepezil Metabolite M13 [periplasm]

444. Glucuronate transport in via proton symport Donepezil Metabolite M13, periplasmatic (DNPZ_M13t2pp)
   Donepezil Metabolite M13 [periplasm] + H+ [periplasm] => Donepezil Metabolite M13 [cytosol] + H+ [cytosol]

445. Donepezil Metabolite M14 diffusion extracellular to periplasm (DNPZ_M14tex)
   Donepezil Metabolite M14 [extracellular space] <=> Donepezil Metabolite M14 [periplasm]

446. Glucuronate transport in via proton symport Donepezil Metabolite M14, periplasmatic (DNPZ_M14t2pp)
   Donepezil Metabolite M14 [periplasm] + H+ [periplasm] => Donepezil Metabolite M14 [cytosol] + H+ [cytosol]

447. beta-glucuronidase reaction product export Donepezil Metabolite M9, periplasmatic (DNPZ_M9tepp)
   Donepezil Metabolite M9 [cytosol] => Donepezil Metabolite M9 [periplasm]

448. Donepezil Metabolite M9 diffusion extracellular to periplasm (DNPZ_M9tex)
   Donepezil Metabolite M9 [extracellular space] <=> Donepezil Metabolite M9 [periplasm]

449. Etravarine Dihydroxylated Glucuronide diffusion extracellular to periplasm (DOH_ETR_GLCtex)
   Etravarine Dihydroxylated Glucuronide [extracellular space] <=> Etravarine Dihydroxylated Glucuronide [periplasm]

450. Glucuronate transport in via proton symport Etravarine Dihydroxylated Glucuronide, periplasmatic (DOH_ETR_GLCt2pp)
   Etravarine Dihydroxylated Glucuronide [periplasm] + H+ [periplasm] => Etravarine Dihydroxylated Glucuronide [cytosol] + H+ [cytosol]

451. beta-glucuronidase reaction product export Etravarine Dihydroxylated (M4  M5  M6), periplasmatic (DOH_ETRtepp)
   Etravarine Dihydroxylated (M4, M5, M6) [cytosol] => Etravarine Dihydroxylated (M4, M5, M6) [periplasm]

452. Etravarine Dihydroxylated (M4, M5, M6) diffusion extracellular to periplasm (DOH_ETRtex)
   Etravarine Dihydroxylated (M4, M5, M6) [extracellular space] <=> Etravarine Dihydroxylated (M4, M5, M6) [periplasm]

453. Dihydroxyvoriconazole Glucuronide diffusion extracellular to periplasm (DOH_VCZ_GLCtex)
   Dihydroxyvoriconazole Glucuronide [extracellular space] <=> Dihydroxyvoriconazole Glucuronide [periplasm]

454. Glucuronate transport in via proton symport Dihydroxyvoriconazole Glucuronide, periplasmatic (DOH_VCZ_GLCt2pp)
   Dihydroxyvoriconazole Glucuronide [periplasm] + H+ [periplasm] => Dihydroxyvoriconazole Glucuronide [cytosol] + H+ [cytosol]

455. beta-glucuronidase reaction product export Dihydroxyvoriconazole, periplasmatic (DOH_VCZtepp)
   Dihydroxyvoriconazole [cytosol] => Dihydroxyvoriconazole [periplasm]

456. Dihydroxyvoriconazole diffusion extracellular to periplasm (DOH_VCZtex)
   Dihydroxyvoriconazole [extracellular space] <=> Dihydroxyvoriconazole [periplasm]

457. 2-deoxy-D-ribose diffusion extracellular to periplasm (DRIBtex)
   2-deoxy-D-ribose [extracellular space] <=> 2-deoxy-D-ribose [periplasm]

458. Deoxyribose transport via ABC system, periplasmatic (DRIBabcpp)
   ATP [cytosol] + 2-deoxy-D-ribose [periplasm] + H2O [cytosol] => ADP [cytosol] + 2-deoxy-D-ribose [cytosol] + H+ [cytosol] + phosphate [cytosol]

459. Deoxyuridine diffusion extracellular to periplasm (DURItex)
   Deoxyuridine [extracellular space] <=> Deoxyuridine [periplasm]

460. deoxyuridine transport in via proton symport, periplasmatic (DURIt2pp)
   Deoxyuridine [periplasm] + H+ [periplasm] => Deoxyuridine [cytosol] + H+ [cytosol]

461. Dextrorphan O-Glucuronide diffusion extracellular to periplasm (DXO_GLCtex)
   Dextrorphan O-Glucuronide [extracellular space] <=> Dextrorphan O-Glucuronide [periplasm]

462. Glucuronate transport in via proton symport Dextrorphan O-Glucuronide, periplasmatic (DXO_GLCt2pp)
   Dextrorphan O-Glucuronide [periplasm] + H+ [periplasm] => Dextrorphan O-Glucuronide [cytosol] + H+ [cytosol]

463. beta-glucuronidase reaction product export Dextrorphan, periplasmatic (DXOtepp)
   Dextrorphan [cytosol] => Dextrorphan [periplasm]

464. Dextrorphan diffusion extracellular to periplasm (DXOtex)
   Dextrorphan [extracellular space] <=> Dextrorphan [periplasm]

465. Efavirenz Glucuronide diffusion extracellular to periplasm (EFV_GLCtex)
   Efavirenz Glucuronide [extracellular space] <=> Efavirenz Glucuronide [periplasm]

466. Glucuronate transport in via proton symport Efavirenz Glucuronide, periplasmatic (EFV_GLCt2pp)
   Efavirenz Glucuronide [periplasm] + H+ [periplasm] => Efavirenz Glucuronide [cytosol] + H+ [cytosol]

467. beta-glucuronidase reaction product export Efavirenz, periplasmatic (EFVtepp)
   Efavirenz [cytosol] => Efavirenz [periplasm]

468. Efavirenz diffusion extracellular to periplasm (EFVtex)
   Efavirenz [extracellular space] <=> Efavirenz [periplasm]

469. Eltrombopag Glucuronide (M2) diffusion extracellular to periplasm (ELTR_GLCtex)
   Eltrombopag Glucuronide (M2) [extracellular space] <=> Eltrombopag Glucuronide (M2) [periplasm]

470. Glucuronate transport in via proton symport Eltrombopag Glucuronide (M2), periplasmatic (ELTR_GLCt2pp)
   Eltrombopag Glucuronide (M2) [periplasm] + H+ [periplasm] => Eltrombopag Glucuronide (M2) [cytosol] + H+ [cytosol]

471. Eltrombopag M3 (Glucuronide Conjugate) diffusion extracellular to periplasm (ELTR_M3tex)
   Eltrombopag M3 (Glucuronide Conjugate) [extracellular space] <=> Eltrombopag M3 (Glucuronide Conjugate) [periplasm]

472. Glucuronate transport in via proton symport Eltrombopag M3 (Glucuronide Conjugate), periplasmatic (ELTR_M3t2pp)
   Eltrombopag M3 (Glucuronide Conjugate) [periplasm] + H+ [periplasm] => Eltrombopag M3 (Glucuronide Conjugate) [cytosol] + H+ [cytosol]

473. Eltrombopag M4 (Glucuronide Conjugate) diffusion extracellular to periplasm (ELTR_M4tex)
   Eltrombopag M4 (Glucuronide Conjugate) [extracellular space] <=> Eltrombopag M4 (Glucuronide Conjugate) [periplasm]

474. Glucuronate transport in via proton symport Eltrombopag M4 (Glucuronide Conjugate), periplasmatic (ELTR_M4t2pp)
   Eltrombopag M4 (Glucuronide Conjugate) [periplasm] + H+ [periplasm] => Eltrombopag M4 (Glucuronide Conjugate) [cytosol] + H+ [cytosol]

475. beta-glucuronidase reaction product export Eltrombopag, periplasmatic (ELTRtepp)
   Eltrombopag [cytosol] => Eltrombopag [periplasm]

476. Eltrombopag diffusion extracellular to periplasm (ELTRtex)
   Eltrombopag [extracellular space] <=> Eltrombopag [periplasm]

477. 17beta-estradiol 3-glucosiduronic acid diffusion extracellular to periplasm (ESTRADIOLGLCtex)
   17beta-estradiol 3-glucosiduronic acid [extracellular space] <=> 17beta-estradiol 3-glucosiduronic acid [periplasm]

478. Glucuronate transport in via proton symport estradiol-17-glucuronide, periplasmatic (ESTRADIOLGLCt2ipp)
   17beta-estradiol 3-glucosiduronic acid [periplasm] + H+ [periplasm] => 17beta-estradiol 3-glucosiduronic acid [cytosol] + H+ [cytosol]

479. beta-glucuronidase reaction product export estradiol, periplasmatic (ESTRADIOLtepp)
   Estradiol c [cytosol] => Estradiol c [periplasm]

480. estradiol diffusion extracellular to periplasm (ESTRADIOLtex)
   Estradiol c [extracellular space] <=> Estradiol c [periplasm]

481. 16-Glucuronide-estriol diffusion extracellular to periplasm (ESTRIOLGLCtex)
   16-Glucuronide-estriol [extracellular space] <=> 16-Glucuronide-estriol [periplasm]

482. Glucuronate transport in via proton symport estriol-16-glucuronide, periplasmatic (ESTRIOLGLCt2pp)
   16-Glucuronide-estriol [periplasm] + H+ [periplasm] => 16-Glucuronide-estriol [cytosol] + H+ [cytosol]

483. beta-glucuronidase reaction product export estriol, periplasmatic (ESTRIOLtepp)
   Estriol c [cytosol] => Estriol c [periplasm]

484. estriol diffusion extracellular to periplasm (ESTRIOLtex)
   Estriol c [extracellular space] <=> Estriol c [periplasm]

485. estrone 3-glucosiduronic acid diffusion extracellular to periplasm (ESTRONEGLCtex)
   estrone 3-glucosiduronic acid [extracellular space] <=> estrone 3-glucosiduronic acid [periplasm]

486. Glucuronate transport in via proton symport Estrone-3-glucuronide, periplasmatic (ESTRONEGLCt2pp)
   estrone 3-glucosiduronic acid [periplasm] + H+ [periplasm] => estrone 3-glucosiduronic acid [cytosol] + H+ [cytosol]

487. estrone diffusion extracellular to periplasm (ESTRONEtex)
   Estrone cytosol [extracellular space] <=> Estrone cytosol [periplasm]

488. beta-glucuronidase reaction product export estrone, periplasmatic (ESTRONEtpp)
   Estrone cytosol [cytosol] => Estrone cytosol [periplasm]

489. etha[c] diffusion extracellular to periplasm (ETHAtex)
   Ethanolamine [extracellular space] <=> Ethanolamine [periplasm]

490. Ethanolamine transport in via proton symport, periplasmatic (ETHAt2pp)
   Ethanolamine [periplasm] + H+ [periplasm] => Ethanolamine [cytosol] + H+ [cytosol]

491. ethanesulfonate diffusion extracellular to periplasm (ETHSO3tex)
   ethanesulfonate [extracellular space] <=> ethanesulfonate [periplasm]

492. ethanesulfonate transport via ABC system, periplasmatic (ETHSO3abcpp)
   ATP [cytosol] + ethanesulfonate [periplasm] + H2O [cytosol] => ADP [cytosol] + ethanesulfonate [cytosol] + H+ [cytosol] + phosphate [cytosol]

493. ethanol diffusion extracellular to periplasm (ETOHtex)
   Ethanol [extracellular space] <=> Ethanol [periplasm]

494. ethanol reversible transport via proton symport, periplasmatic (ETOHt2rpp)
   Ethanol [periplasm] + H+ [periplasm] <=> Ethanol [cytosol] + H+ [cytosol]

495. Ezetimibe Glucuronide diffusion extracellular to periplasm (EZTMB_GLCtex)
   Ezetimibe Glucuronide [extracellular space] <=> Ezetimibe Glucuronide [periplasm]

496. Glucuronate transport in via proton symport Ezetimibe Glucuronide, periplasmatic (EZTMB_GLCt2pp)
   Ezetimibe Glucuronide [periplasm] + H+ [periplasm] => Ezetimibe Glucuronide [cytosol] + H+ [cytosol]

497. beta-glucuronidase reaction product export Ezetimibe, periplasmatic (EZTMBtepp)
   Ezetimibe [cytosol] => Ezetimibe [periplasm]

498. Ezetimibe diffusion extracellular to periplasm (EZTMBtex)
   Ezetimibe [extracellular space] <=> Ezetimibe [periplasm]

499. formaldehyde diffusion extracellular to periplasm (FALDtex)
   formaldehyde [extracellular space] <=> formaldehyde [periplasm]

500. Free Diffusion, periplasmatic (r1421pp)
   formaldehyde [periplasm] <=> formaldehyde [cytosol]

501. 5-Fluorocytosine diffusion extracellular to periplasm (FCSNtex)
   5-Fluorocytosine [extracellular space] <=> 5-Fluorocytosine [periplasm]

502. 5-fluorocytosine transport via Faciliated Diffusion, periplasmatic (FCSNtpp)
   5-Fluorocytosine [periplasm] <=> 5-Fluorocytosine [cytosol]

503. Fe2+ diffusion extracellular to periplasm (FE2tex)
   Fe2+ [extracellular space] <=> Fe2+ [periplasm]

504. iron (II) transport via ABC system, periplasmatic (FE2abcpp)
   ATP [cytosol] + Fe2+ [periplasm] + H2O [cytosol] => ADP [cytosol] + Fe2+ [cytosol] + H+ [cytosol] + phosphate [cytosol]

505. Fe3+ diffusion extracellular to periplasm (FE3tex)
   Fe3+ [extracellular space] <=> Fe3+ [periplasm]

506. iron (III) transport via ABC system, periplasmatic (FE3abcpp), EC 3.6.3.30
   ATP [cytosol] + Fe3+ [periplasm] + H2O [cytosol] => ADP [cytosol] + Fe3+ [cytosol] + H+ [cytosol] + phosphate [cytosol]

507. iron III transport, periplasmatic (FE3t4pp)
   Fe3+ [periplasm] => Fe3+ [cytosol]

508. Ferrichrome diffusion extracellular to periplasm (FECRMtex)
   Ferrichrome [extracellular space] <=> Ferrichrome [periplasm]

509. Ferrichrome transport via ABC module, periplasmatic (FECRMabcpp), EC 3.6.3.34
   ATP [cytosol] + Ferrichrome [periplasm] + H2O [cytosol] => ADP [cytosol] + Ferrichrome [cytosol] + H+ [cytosol] + phosphate [cytosol]

510. Folate secretion, periplasmatic (FOLtepp)
   Folate [cytosol] => Folate [periplasm]

511. Folate diffusion extracellular to periplasm (FOLtex)
   Folate [extracellular space] <=> Folate [periplasm]

512. Formate diffusion extracellular to periplasm (FORtex)
   Formate [extracellular space] <=> Formate [periplasm]

513. formate transport in via proton symport, periplasmatic (FORt2rpp)
   Formate [periplasm] + H+ [periplasm] <=> Formate [cytosol] + H+ [cytosol]

514. D-Fructuronate diffusion extracellular to periplasm (FRUURtex)
   D-Fructuronate [extracellular space] <=> D-Fructuronate [periplasm]

515. D-fructuronate transport via proton symport, reversible, periplasmatic (FRUURt2rpp)
   D-Fructuronate [periplasm] + H+ [periplasm] <=> D-Fructuronate [cytosol] + H+ [cytosol]

516. D-Fructose diffusion extracellular to periplasm (FRUtex)
   D-Fructose [extracellular space] <=> D-Fructose [periplasm]

517. D-fructose transport via PEP:Pyr PTS, periplasmatic (FRUptspp)
   D-Fructose [periplasm] + Phosphoenolpyruvate [cytosol] => D-Fructose 1-phosphate [cytosol] + Pyruvate [cytosol]

518. L-Fucose 1-phosphate diffusion extracellular to periplasm (FUC1P_Ltex)
   L-Fucose 1-phosphate [extracellular space] <=> L-Fucose 1-phosphate [periplasm]

519. Fucose 1-phosphate transport via phosphate antiport, periplasmatic (F1PPtpp)
   L-Fucose 1-phosphate [periplasm] + 2 phosphate [cytosol] <=> L-Fucose 1-phosphate [cytosol] + 2 phosphate [periplasm]

520. Fumarate diffusion extracellular to periplasm (FUMtex)
   Fumarate [extracellular space] <=> Fumarate [periplasm]

521. Fumarate transport via proton symport (2 H), periplasmatic (FUMt2_2pp)
   Fumarate [periplasm] + 2 H+ [periplasm] => Fumarate [cytosol] + 2 H+ [cytosol]

522. Fumarate transport via diffusion, periplasmatic (FUMtpp)
   Fumarate [cytosol] <=> Fumarate [periplasm]

523. fumarate irreversible transport via symport, periplasmatic (FUMt2pp)
   Fumarate [periplasm] + H+ [periplasm] => Fumarate [cytosol] + H+ [cytosol]

524. fluvstatin-glucuronide diffusion extracellular to periplasm (FVSGLUCtex)
   fluvstatin-glucuronide [extracellular space] <=> fluvstatin-glucuronide [periplasm]

525. Glucuronate transport in via proton symport fluvstatin-glucuronide, periplasmatic (FVSGLUCt2pp)
   fluvstatin-glucuronide [periplasm] + H+ [periplasm] => fluvstatin-glucuronide [cytosol] + H+ [cytosol]

526. des-isopropyl-dihydro-fluvastatin-tetranor-glucuronide diffusion extracellular to periplasm (FVSTETGLUtex)
   des-isopropyl-dihydro-fluvastatin-tetranor-glucuronide [extracellular space] <=> des-isopropyl-dihydro-fluvastatin-tetranor-glucuronide [periplasm]

527. Glucuronate transport in via proton symport des-isopropyl-dihydro-fluvastatin-tetranor-glucuronide, periplasmatic (FVSTETGLUt2pp)
   des-isopropyl-dihydro-fluvastatin-tetranor-glucuronide [periplasm] + H+ [periplasm] => des-isopropyl-dihydro-fluvastatin-tetranor-glucuronide [cytosol] + H+ [cytosol]

528. beta-glucuronidase reaction product export des-isopropyl-dihydro-fluvastatin-tetranor, periplasmatic (FVSTETtepp)
   des-isopropyl-dihydro-fluvastatin-tetranor [cytosol] => des-isopropyl-dihydro-fluvastatin-tetranor [periplasm]

529. des-isopropyl-dihydro-fluvastatin-tetranor diffusion extracellular to periplasm (FVSTETtex)
   des-isopropyl-dihydro-fluvastatin-tetranor [extracellular space] <=> des-isopropyl-dihydro-fluvastatin-tetranor [periplasm]

530. beta-glucuronidase reaction product export fluvastatin, periplasmatic (FVStepp)
   fluvastatin [cytosol] => fluvastatin [periplasm]

531. fluvastatin diffusion extracellular to periplasm (FVStex)
   fluvastatin [extracellular space] <=> fluvastatin [periplasm]

532. D-Glucose 6-phosphate diffusion extracellular to periplasm (G6Ptex)
   D-Glucose 6-phosphate [extracellular space] <=> D-Glucose 6-phosphate [periplasm]

533. Glucose-6-phosphate transport via phosphate antiport, periplasmatic (G6Pt6_2pp)
   D-Glucose 6-phosphate [periplasm] + 2 phosphate [cytosol] => D-Glucose 6-phosphate [cytosol] + 2 phosphate [periplasm]

534. D-Galactonate diffusion extracellular to periplasm (GALCTN_Dtex)
   D-Galactonate [extracellular space] <=> D-Galactonate [periplasm]

535. D-galactonate transport via proton symport, reversible, periplasmatic (GALCTNt2rpp)
   D-Galactonate [periplasm] + H+ [periplasm] <=> D-Galactonate [cytosol] + H+ [cytosol]

536. D-Galactarate diffusion extracellular to periplasm (GALCT_Dtex)
   D-Galactarate [extracellular space] <=> D-Galactarate [periplasm]

537. galactarate transport in via proton symport, periplasmatic (GALACtpp)
   D-Galactarate [periplasm] + H+ [periplasm] <=> D-Galactarate [cytosol] + H+ [cytosol]

538. galactitol diffusion extracellular to periplasm (GALTtex)
   galactitol [extracellular space] <=> galactitol [periplasm]

539. Galactitol transport via PEP:Pyr PTS, periplasmatic (GALTptspp)
   galactitol [periplasm] + Phosphoenolpyruvate [cytosol] => Galactitol 1-phosphate [cytosol] + Pyruvate [cytosol]

540. galacturonate transport in via proton symport, periplasmatic (GALURt2rpp)
   D-Galacturonate [cytosol] + H+ [cytosol] <=> D-Galacturonate [periplasm] + H+ [periplasm]

541. D-Galacturonate diffusion extracellular to periplasm (GALURtex)
   D-Galacturonate [extracellular space] <=> D-Galacturonate [periplasm]

542. D-Galactose diffusion extracellular to periplasm (GALtex)
   D-Galactose [extracellular space] <=> D-Galactose [periplasm]

543. D-galactose transport via ABC system, periplasmatic (GALabcpp), EC 3.6.3.17
   ATP [cytosol] + D-Galactose [periplasm] + H2O [cytosol] => ADP [cytosol] + D-Galactose [cytosol] + H+ [cytosol] + phosphate [cytosol]

544. Galactose Transport (Uniport), periplasmatic (GALt1rpp)
   D-Galactose [periplasm] <=> D-Galactose [cytosol]

545. D-Galactose Transport via Proton Symport, periplasmatic (GALt2_2ipp)
   D-Galactose [periplasm] + 2 H+ [periplasm] => D-Galactose [cytosol] + 2 H+ [cytosol]

546. D-Glucosamine diffusion extracellular to periplasm (GAMtex)
   D-Glucosamine [extracellular space] <=> D-Glucosamine [periplasm]

547. D-glucosamine transport via PEP:Pyr PTS, periplasmatic (GAMptspp)
   D-Glucosamine [periplasm] + Phosphoenolpyruvate [cytosol] => D-Glucosamine 6-phosphate [cytosol] + Pyruvate [cytosol]

548. gamma-butyrobetaine transport, periplasmatic (GBBTNtpp)
   gamma-butyrobetaine [cytosol] => gamma-butyrobetaine [periplasm]

549. Glycocholate diffusion extracellular to periplasm (GCHOLAtex)
   glycocholate [extracellular space] <=> glycocholate [periplasm]

550. glucuronide-conjugate of 3-methoxy-acetaminophen diffusion extracellular to periplasm (GLC3MEACPtex)
   glucuronide-conjugate of 3-methoxy-acetaminophen [extracellular space] <=> glucuronide-conjugate of 3-methoxy-acetaminophen [periplasm]

551. Glucuronate transport in via proton symport glucuronide-conjugate of 3-methoxy-acetaminophen, periplasmatic (GLC3MEACPt2pp)
   glucuronide-conjugate of 3-methoxy-acetaminophen [periplasm] + H+ [periplasm] => glucuronide-conjugate of 3-methoxy-acetaminophen [cytosol] + H+ [cytosol]

552. D-gluconate diffusion extracellular to periplasm (GLCNtex)
   D-gluconate [extracellular space] <=> D-gluconate [periplasm]

553. D-gluconate transport via proton symport, reversible, periplasmatic (GLCNt2rpp)
   D-gluconate [periplasm] + H+ [periplasm] <=> D-gluconate [cytosol] + H+ [cytosol]

554. D-glucarate(2-) diffusion extracellular to periplasm (GLCRtex)
   D-glucarate(2-) [extracellular space] <=> D-glucarate(2-) [periplasm]

555. glucarate transport in via proton symport, periplasmatic (GLCRt2pp)
   D-glucarate(2-) [periplasm] + H+ [periplasm] <=> D-glucarate(2-) [cytosol] + H+ [cytosol]

556. D-glucuronate diffusion extracellular to periplasm (GLCURtex)
   D-glucuronate [extracellular space] <=> D-glucuronate [periplasm]

557. glucuronate transport in via proton symport, periplasmatic (GLCURt2rpp)
   D-glucuronate [periplasm] + H+ [periplasm] <=> D-glucuronate [cytosol] + H+ [cytosol]

558. D-glucose diffusion extracellular to periplasm (GLC_Dtex)
   D-glucose [extracellular space] <=> D-glucose [periplasm]

559. D-glucose transport via ABC system, periplasmatic (GLCabcpp), EC 3.6.3.17
   ATP [cytosol] + D-glucose [periplasm] + H2O [cytosol] => ADP [cytosol] + D-glucose [cytosol] + H+ [cytosol] + phosphate [cytosol]

560. D-glucose transport via PEP:Pyr PTS, periplasmatic (GLCptspp)
   D-glucose [periplasm] + Phosphoenolpyruvate [cytosol] => D-Glucose 6-phosphate [cytosol] + Pyruvate [cytosol]

561. L-glutamine diffusion extracellular to periplasm (GLN_Ltex)
   L-glutamine [extracellular space] <=> L-glutamine [periplasm]

562. L-glutamine transport via ABC system, periplasmatic (GLNabcpp), EC 3.6.3.21
   ATP [cytosol] + L-glutamine [periplasm] + H2O [cytosol] => ADP [cytosol] + L-glutamine [cytosol] + H+ [cytosol] + phosphate [cytosol]

563. L-glutamine reversible transport via proton symport, periplasmatic (GLNt2rpp)
   L-glutamine [periplasm] + H+ [periplasm] <=> L-glutamine [cytosol] + H+ [cytosol]

564. Galantamine Glucuronide diffusion extracellular to periplasm (GLTMN_GLCtex)
   Galantamine Glucuronide [extracellular space] <=> Galantamine Glucuronide [periplasm]

565. Glucuronate transport in via proton symport Galantamine Glucuronide, periplasmatic (GLTMN_GLCt2pp)
   Galantamine Glucuronide [periplasm] + H+ [periplasm] => Galantamine Glucuronide [cytosol] + H+ [cytosol]

566. beta-glucuronidase reaction product export Galantamine, periplasmatic (GLTMNtepp)
   Galantamine [cytosol] => Galantamine [periplasm]

567. Galantamine diffusion extracellular to periplasm (GLTMNtex)
   Galantamine [extracellular space] <=> Galantamine [periplasm]

568. L-glutamate diffusion extracellular to periplasm (GLU_Ltex)
   L-glutamate [extracellular space] <=> L-glutamate [periplasm]

569. L-glutamate transport via ABC system, periplasmatic (GLUabcpp), EC 3.6.3.21
   ATP [cytosol] + L-glutamate [periplasm] + H2O [cytosol] => ADP [cytosol] + L-glutamate [cytosol] + H+ [cytosol] + phosphate [cytosol]

570. L-glutamate transport in via proton symport, periplasmatic (GLUt2pp)
   L-glutamate [periplasm] + H+ [periplasm] => L-glutamate [cytosol] + H+ [cytosol]

571. Major Facilitator (Mfs) Tcdb:2.A.18.6.3, periplasmatic (r1144pp)
   L-glutamate [periplasm] + Sodium [periplasm] => L-glutamate [cytosol] + Sodium [cytosol]

572. Glycyl-L-asparagine diffusion extracellular to periplasm (GLYASNtex)
   Glycyl-L-asparagine [extracellular space] <=> Glycyl-L-asparagine [periplasm]

573. Glycyl-L-asparagine transport via ABC system, periplasmatic (GLYASNabcpp)
   ATP [cytosol] + Glycyl-L-asparagine [periplasm] + H2O [cytosol] => ADP [cytosol] + Glycyl-L-asparagine [cytosol] + H+ [cytosol] + phosphate [cytosol]

574. Glycyl-L-aspartate diffusion extracellular to periplasm (GLYASPtex)
   Glycyl-L-aspartate [extracellular space] <=> Glycyl-L-aspartate [periplasm]

575. Glycyl-L-aspartate transport via ABC system, periplasmatic (GLYASPabcpp)
   ATP [cytosol] + Glycyl-L-aspartate [periplasm] + H2O [cytosol] => ADP [cytosol] + Glycyl-L-aspartate [cytosol] + H+ [cytosol] + phosphate [cytosol]